One subsystem of Path2Models BMID000000141288, a genome-scale metabolic model of Eubacterium eligens (strain ATCC 27750 / VPI C15-48): 4 reactions and 8 genes.
The model assigns no subsystems; reactions are grouped by the KEGG pathway of their KEGG reaction, so a group may be only a fragment of its pathway. Arrows are two-way because the pipeline did not curate directions.

1. dTDP-6-deoxy-L-talose:NADP+ 4-oxidoreductase, EC 1.1.1.133, 1.1.1.134
   H(+) + dTDP-4-dehydro-6-deoxy-L-mannose(2-) + NADPH ⇌ NADP(+) + dTDP-6-deoxy-beta-L-mannose  (intracellular)
   Genes: rfbD [EUBELI_00085] or MetaCyc_GH1N_85_MONOMER
   KEGG R02776, R02777

2. dTDP-4-dehydro-6-deoxy-D-glucose 3,5-epimerase, EC 5.1.3.13
   dTDP-4-dehydro-6-deoxy-L-mannose(2-) ⇌ dTDP-4-dehydro-6-deoxy-alpha-D-glucose  (intracellular)
   Genes: rfbC [EUBELI_00084] or MetaCyc_GH1N_84_MONOMER
   KEGG R06514

3. dTDPglucose 4,6-hydro-lyase, EC 4.2.1.46
   H2O + dTDP-4-dehydro-6-deoxy-alpha-D-glucose ⇌ dTDP-alpha-D-glucose  (intracellular)
   Genes: rfbB [EUBELI_00086] or MetaCyc_GH1N_86_MONOMER
   KEGG R06513

4. dTTP:alpha-D-glucose-1-phosphate thymidylyltransferase, EC 2.7.7.24, 2.7.7.33
   H(+) + diphosphate(3-) + dTDP-alpha-D-glucose ⇌ H(+) + dTTP(3-) + alpha-D-glucose 1-phosphate(2-)  (intracellular)
   Genes: rfbA [EUBELI_00087] or MetaCyc_GH1N_87_MONOMER
   KEGG R02328

Genes: rfbD, MetaCyc_GH1N_85_MONOMER, rfbC, MetaCyc_GH1N_84_MONOMER, rfbB, MetaCyc_GH1N_86_MONOMER, rfbA, MetaCyc_GH1N_87_MONOMER

Subsystem: Polyketide sugar unit biosynthesis